2-Oxocarboxylic acid metabolism - Azospirillum sp. TSA2s
KEGG pathway azp01210
Organism: Azospirillum sp. TSA2s (Prokaryotes > Bacteria > Alphaproteobacteria > Azospirillum)
Genes are placed on KEGG's reference pathway by orthology. The organism may not use every step.
Only part of this genome's gene assignments is listed here.
Class: Pathway map

2-Oxocarboxylic acids, also called 2-oxo acids and alpha-keto acids, are the most elementary set of metabolites that includes pyruvate (2-oxopropanoate), 2-oxobutanoate, oxaloacetate (2-oxosuccinate) and 2-oxoglutarate. This diagram illustrates the architecture of chain extension and modification reaction modules for 2-oxocarboxylic acids. The chain extension module RM001 is a tricarboxylic pathway where acetyl-CoA derived carbon is used to extend the chain length by one. The chain modification modules RM002 (including RM032) and RM033, together with a reductive amination step (RC00006 or RC00036), generate basic and branched-chain amino acids, respectively. The modification module RM030 is used in the biosynthesis of glucosinolates, a class of plant secondary metabolites, for conversion to oxime followed by addition of thio-glucose moiety. Furthermore, the chain extension from 2-oxoadipate to 2-oxosuberate is followed by coenzyme B biosynthesis in methonogenic archaea.

## Valine/isoleucine biosynthesis, pyruvate => valine / 2-oxobutanoate => isoleucine (module M00019, complete in this genome)
1. Pyruvate => (S)-2-Acetolactate. (S)-2-Acetolactate + CO2 <=> 2 Pyruvate (R00226, EC 2.2.1.6). Catalysed by acetolactate synthase I/III small subunit: ilvN (E6C67_24110).
2. (S)-2-Acetolactate <=> 3-Hydroxy-3-methyl-2-oxobutanoic acid (R05071, EC 1.1.1.86). Catalysed by ketol-acid reductoisomerase: ilvC (E6C67_24105).
3. 3-Hydroxy-3-methyl-2-oxobutanoic acid => (R)-2,3-Dihydroxy-3-methylbutanoate. (R)-2,3-Dihydroxy-3-methylbutanoate + NADP+ <=> 3-Hydroxy-3-methyl-2-oxobutanoic acid + NADPH + H+ (R04440, EC 1.1.1.86). Catalysed by ketol-acid reductoisomerase: ilvC.
  Alternative to steps 2-3: (S)-2-Acetolactate => (R)-2,3-Dihydroxy-3-methylbutanoate. (R)-2,3-Dihydroxy-3-methylbutanoate + NADP+ <=> (S)-2-Acetolactate + NADPH + H+ (R04439, EC 1.1.1.86). Catalysed by ketol-acid reductoisomerase: ilvC.
4. (R)-2,3-Dihydroxy-3-methylbutanoate => 3-Methyl-2-oxobutanoic acid. (R)-2,3-Dihydroxy-3-methylbutanoate <=> 3-Methyl-2-oxobutanoic acid + H2O (R04441, EC 4.2.1.9). Catalysed by dihydroxy-acid dehydratase: ilvD (E6C67_00200).
5. 3-Methyl-2-oxobutanoic acid <=> L-Valine. Reaction R01214.
6. New starting compound: 2-Oxobutanoate => (S)-2-Aceto-2-hydroxybutanoate. Pyruvate + 2-Oxobutanoate <=> (S)-2-Aceto-2-hydroxybutanoate + CO2 (R08648, EC 2.2.1.6). Catalysed by acetolactate synthase I/III small subunit: ilvN.
7. (S)-2-Aceto-2-hydroxybutanoate <=> (R)-3-Hydroxy-3-methyl-2-oxopentanoate (R05069, EC 1.1.1.86). Catalysed by ketol-acid reductoisomerase: ilvC.
8. (R)-3-Hydroxy-3-methyl-2-oxopentanoate => (R)-2,3-Dihydroxy-3-methylpentanoate. (R)-2,3-Dihydroxy-3-methylpentanoate + NADP+ <=> (R)-3-Hydroxy-3-methyl-2-oxopentanoate + NADPH + H+ (R05068, EC 1.1.1.86). Catalysed by ketol-acid reductoisomerase: ilvC.
9. (R)-2,3-Dihydroxy-3-methylpentanoate => (S)-3-Methyl-2-oxopentanoic acid. (R)-2,3-Dihydroxy-3-methylpentanoate <=> (S)-3-Methyl-2-oxopentanoic acid + H2O (R05070, EC 4.2.1.9). Catalysed by dihydroxy-acid dehydratase: ilvD.
10. (S)-3-Methyl-2-oxopentanoic acid <=> L-Isoleucine. Reaction R02199.

## Citrate cycle, first carbon oxidation, oxaloacetate => 2-oxoglutarate (module M00010, complete in this genome)
1. Oxaloacetate + Acetyl-CoA => Citrate. Citrate + CoA <=> Acetyl-CoA + H2O + Oxaloacetate (R00351, EC 2.3.3.1). Catalysed by citrate synthase: E6C67_11695.
2. Citrate => Isocitrate. Citrate <=> cis-Aconitate + H2O (R01325, EC 4.2.1.3). Catalysed by aconitate hydratase 2 / 2-methylisocitrate dehydratase: acnB (E6C67_15580); aconitate hydratase A / 2-methylisocitrate dehydratase: acnA (E6C67_25420). Then: Isocitrate <=> cis-Aconitate + H2O (R01900, EC 4.2.1.3). Catalysed by aconitate hydratase 2 / 2-methylisocitrate dehydratase: acnB; aconitate hydratase A / 2-methylisocitrate dehydratase: acnA. Alternatively: Citrate <=> Isocitrate (R01324, EC 4.2.1.3). Catalysed by aconitate hydratase 2 / 2-methylisocitrate dehydratase: acnB; aconitate hydratase A / 2-methylisocitrate dehydratase: acnA.
3. Isocitrate => 2-Oxoglutarate. Isocitrate + NADP+ <=> Oxalosuccinate + NADPH + H+ (R01899, EC 1.1.1.42). Catalysed by isocitrate dehydrogenase: E6C67_32925. Then: Oxalosuccinate <=> 2-Oxoglutarate + CO2 (R00268, EC 1.1.1.42). Catalysed by isocitrate dehydrogenase: E6C67_32925. Alternatively: Isocitrate + NADP+ <=> 2-Oxoglutarate + CO2 + NADPH + H+ (R00267, EC 1.1.1.42). Catalysed by isocitrate dehydrogenase: E6C67_32925.

## Leucine biosynthesis, 2-oxoisovalerate => 2-oxoisocaproate (module M00432, complete in this genome)
1. 3-Methyl-2-oxobutanoic acid + Acetyl-CoA => alpha-Isopropylmalate. Reaction R01213.
2. alpha-Isopropylmalate => (2R,3S)-3-Isopropylmalate. alpha-Isopropylmalate <=> 2-Isopropylmaleate + H2O (R03968, EC 4.2.1.33). Catalysed by 3-isopropylmalate/(R)-2-methylmalate dehydratase large subunit: E6C67_06550. Then: (2R,3S)-3-Isopropylmalate <=> 2-Isopropylmaleate + H2O (R04001, EC 4.2.1.33). Catalysed by 3-isopropylmalate/(R)-2-methylmalate dehydratase large subunit: E6C67_06550.
3. (2R,3S)-3-Isopropylmalate => 4-Methyl-2-oxopentanoate. (2R,3S)-3-Isopropylmalate + NAD+ <=> (2S)-2-Isopropyl-3-oxosuccinate + NADH + H+ (R04426, EC 1.1.1.85). Catalysed by 3-isopropylmalate dehydrogenase: leuB (E6C67_31630). Then: 4-Methyl-2-oxopentanoate + CO2 <=> (2S)-2-Isopropyl-3-oxosuccinate (R01652). Non-enzymatic.

## Pyruvate oxidation, pyruvate => acetyl-CoA (module M00307, complete in this genome)
1. Pyruvate + Thiamin diphosphate => 2-(alpha-Hydroxyethyl)thiamine diphosphate. Pyruvate + Thiamin diphosphate <=> 2-(alpha-Hydroxyethyl)thiamine diphosphate + CO2 (R00014, EC 1.2.4.1, 2.2.1.6). Catalysed by pyruvate dehydrogenase E1 component subunit alpha: pdhA (E6C67_18580), pdhA (E6C67_34555); pyruvate dehydrogenase E1 component: E6C67_17135; acetolactate synthase I/III small subunit: ilvN.
2. 2-(alpha-Hydroxyethyl)thiamine diphosphate + Enzyme N6-(lipoyl)lysine <=> [Dihydrolipoyllysine-residue acetyltransferase] S-acetyldihydrolipoyllysine + Thiamin diphosphate (R03270, EC 1.2.4.1). Catalysed by pyruvate dehydrogenase E1 component subunit alpha: pdhA; pyruvate dehydrogenase E1 component: E6C67_17135.
3. [Dihydrolipoyllysine-residue acetyltransferase] S-acetyldihydrolipoyllysine => Acetyl-CoA + Enzyme N6-(dihydrolipoyl)lysine. Acetyl-CoA + Enzyme N6-(dihydrolipoyl)lysine <=> CoA + [Dihydrolipoyllysine-residue acetyltransferase] S-acetyldihydrolipoyllysine (R02569, EC 2.3.1.12). Catalysed by pyruvate dehydrogenase E2 component (dihydrolipoyllysine-residue acetyltransferase): E6C67_31690.
  Alternative to steps 1-3: Pyruvate => Acetyl-CoA. Pyruvate + CoA + NAD+ <=> Acetyl-CoA + CO2 + NADH + H+ (R00209, EC 1.2.1.104). Catalysed by pyruvate dehydrogenase E1 component subunit alpha: pdhA; pyruvate dehydrogenase E1 component: E6C67_17135; pyruvate dehydrogenase E2 component (dihydrolipoyllysine-residue acetyltransferase): E6C67_31690. Alternatively: 2 Reduced ferredoxin + Acetyl-CoA + CO2 + 2 H+ <=> 2 Oxidized ferredoxin + Pyruvate + CoA (R01196, EC 1.2.7.1). Catalysed by pyruvate-ferredoxin/flavodoxin oxidoreductase: nifJ (E6C67_15530). Alternatively: Pyruvate + CoA + Oxidized flavodoxin <=> Acetyl-CoA + CO2 + Reduced flavodoxin (R10866, EC 1.2.8.1). Catalysed by pyruvate-ferredoxin/flavodoxin oxidoreductase: nifJ.
4. Enzyme N6-(dihydrolipoyl)lysine => Enzyme N6-(lipoyl)lysine. Reaction R07618.

## Further reactions
  N-Acetyl-L-glutamate => N-Acetyl-L-glutamate 5-phosphate. ATP + N-Acetyl-L-glutamate <=> ADP + N-Acetyl-L-glutamate 5-phosphate (R02649, EC 2.7.2.8). Catalysed by acetylglutamate kinase: argB (E6C67_30225).
  (R)-2-Methylmalate => 2-Methylmaleate. (R)-2-Methylmalate <=> 2-Methylmaleate + H2O (R03896, EC 4.2.1.35). Catalysed by 3-isopropylmalate/(R)-2-methylmalate dehydratase large subunit: E6C67_06550.
  2-Methylmaleate => D-erythro-3-Methylmalate. 2-Methylmaleate + H2O <=> D-erythro-3-Methylmalate (R03898, EC 4.2.1.35). Catalysed by 3-isopropylmalate/(R)-2-methylmalate dehydratase large subunit: E6C67_06550.
  D-erythro-3-Methylmalate => 2-Oxobutanoate. 2-Oxobutanoate + CO2 + NADH + H+ <=> D-erythro-3-Methylmalate + NAD+ (R00994, EC 1.1.1.85). Catalysed by 3-isopropylmalate dehydrogenase: leuB.
  Links 2-Oxoglutarate + L-Phenylalanine and L-Glutamate + Phenylpyruvate. L-Phenylalanine + 2-Oxoglutarate <=> Phenylpyruvate + L-Glutamate (R00694, EC 2.6.1.1). Catalysed by aspartate aminotransferase: E6C67_26880.
  Links 2-Oxoglutarate + L-Tyrosine and L-Glutamate + 3-(4-Hydroxyphenyl)pyruvate. L-Tyrosine + 2-Oxoglutarate <=> 3-(4-Hydroxyphenyl)pyruvate + L-Glutamate (R00734, EC 2.6.1.1). Catalysed by aspartate aminotransferase: E6C67_26880.
  2-Oxoglutarate => Succinyl-CoA. 2-Oxoglutarate + CoA + NAD+ <=> Succinyl-CoA + CO2 + NADH + H+ (R08549, EC 1.2.1.105). Catalysed by 2-oxoglutarate dehydrogenase E2 component (dihydrolipoamide succinyltransferase): odhB (E6C67_26070).
  2-Oxoadipate => Glutaryl-CoA. 2-Oxoadipate + CoA + NAD+ <=> Glutaryl-CoA + CO2 + NADH + H+ (R01933, EC 1.2.1.-). Catalysed by 2-oxoglutarate dehydrogenase E2 component (dihydrolipoamide succinyltransferase): odhB.
  3-Methyl-2-oxobutanoic acid => 2-Methylpropanoyl-CoA. 3-Methyl-2-oxobutanoic acid + CoA + NAD+ <=> 2-Methylpropanoyl-CoA + CO2 + NADH + H+ (R01210, EC 1.2.1.25). Catalysed by 2-oxoisovalerate dehydrogenase E1 component subunit beta: E6C67_13025.
  (S)-3-Methyl-2-oxopentanoic acid => (S)-2-Methylbutanoyl-CoA. (S)-3-Methyl-2-oxopentanoic acid + CoA + NAD+ <=> (S)-2-Methylbutanoyl-CoA + CO2 + NADH + H+ (R03171, EC 1.2.1.25). Catalysed by 2-oxoisovalerate dehydrogenase E1 component subunit beta: E6C67_13025.
  Oxaloacetate <=> L-Aspartate. L-Aspartate + 2-Oxoglutarate <=> Oxaloacetate + L-Glutamate (R00355, EC 2.6.1.1). Catalysed by aspartate aminotransferase: E6C67_26880.
  alpha-Isopropylmalate => (2R,3S)-3-Isopropylmalate. (2R,3S)-3-Isopropylmalate <=> alpha-Isopropylmalate (R10170, EC 4.2.1.33). Catalysed by 3-isopropylmalate/(R)-2-methylmalate dehydratase large subunit: E6C67_06550.
  (2R,3S)-3-Isopropylmalate => 4-Methyl-2-oxopentanoate. (2R,3S)-3-Isopropylmalate + NAD+ <=> 4-Methyl-2-oxopentanoate + CO2 + NADH + H+ (R10052, EC 1.1.1.85). Catalysed by 3-isopropylmalate dehydrogenase: leuB.
  4-Methyl-2-oxopentanoate => 3-Methylbutanoyl-CoA. 4-Methyl-2-oxopentanoate + CoA + NAD+ <=> 3-Methylbutanoyl-CoA + CO2 + NADH + H+ (R01651, EC 1.2.1.25). Catalysed by 2-oxoisovalerate dehydrogenase E1 component subunit beta: E6C67_13025.
  L-Alanine <=> Pyruvate. L-Alanine + Glyoxylate <=> Pyruvate + Glycine (R00369, EC 2.6.1.44). Catalysed by alanine-glyoxylate transaminase / serine-glyoxylate transaminase / serine-pyruvate transaminase: E6C67_10255.
  2-(2'-Methylthio)ethylmalic acid <=> 3-(2'-Methylthio)ethylmalic acid (R08620, EC 4.2.1.170). Catalysed by 3-isopropylmalate/(R)-2-methylmalate dehydratase large subunit: E6C67_06550.
  2-(3'-Methylthio)propylmalic acid <=> 3-(3'-Methylthio)propylmalic acid (R08624, EC 4.2.1.170). Catalysed by 3-isopropylmalate/(R)-2-methylmalate dehydratase large subunit: E6C67_06550.
  2-(4'-Methylthio)butylmalic acid <=> 3-(4'-Methylthio)butylmalic acid (R08628, EC 4.2.1.170). Catalysed by 3-isopropylmalate/(R)-2-methylmalate dehydratase large subunit: E6C67_06550.
  2-(5'-Methylthio)pentylmalic acid <=> 3-(5'-Methylthio)pentylmalic acid (R08634, EC 4.2.1.170). Catalysed by 3-isopropylmalate/(R)-2-methylmalate dehydratase large subunit: E6C67_06550.
  2-(6'-Methylthio)hexylmalic acid <=> 3-(6'-Methylthio)hexylmalic acid (R08641, EC 4.2.1.170). Catalysed by 3-isopropylmalate/(R)-2-methylmalate dehydratase large subunit: E6C67_06550.
  2-(7'-Methylthio)heptylmalic acid <=> 3-(7'-Methylthio)heptylmalic acid (R08645, EC 4.2.1.170). Catalysed by 3-isopropylmalate/(R)-2-methylmalate dehydratase large subunit: E6C67_06550.

## Modules complete in this genome
  Valine/isoleucine biosynthesis, pyruvate => valine / 2-oxobutanoate => isoleucine (M00019)
  Ornithine biosynthesis, glutamate => ornithine (M00028)
  Citrate cycle, first carbon oxidation, oxaloacetate => 2-oxoglutarate (M00010)
  Citrate cycle, second carbon oxidation, 2-oxoglutarate => oxaloacetate (M00011)
  Leucine biosynthesis, 2-oxoisovalerate => 2-oxoisocaproate (M00432)
  Pyruvate oxidation, pyruvate => acetyl-CoA (M00307)
